AGORA2 Lactobacillus johnsonii NCC 533: Pyruvate metabolism
Organism: Lactobacillus johnsonii NCC 533
12 reactions and 12 genes.
Reactions are grouped by the subsystem they have in other AGORA2 strains.

1. acetaldehyde dehydrogenase (acetylating), EC 1.2.1.10
   Acetaldehyde + CoA + NAD+ ⇌ Acetyl-CoA + H+ + NADH  (cytoplasm)
   Genes: 257314.11.peg.1611

2. phosphotransacetylase, EC 2.3.1.8
   Acetyl-CoA + phosphate ⇌ Acetyl phosphate + CoA  (cytoplasm)
   Genes: 257314.11.peg.748

3. acetate kinase, EC 2.7.2.1
   Acetate + ATP ⇌ Acetyl phosphate + ADP  (cytoplasm)
   Genes: 257314.11.peg.513 or 257314.11.peg.777

4. alcohol dehydrogenase (glycerol), EC 1.1.1.1
   D-Glyceraldehyde + H+ + NADH ⇌ Glycerol + NAD+  (cytoplasm)
   Genes: 257314.11.peg.1011 or 257314.11.peg.992 or 257314.11.peg.1611

5. D-Lactate dehydrogenase irreversible, EC 1.1.2.4, 1.1.2.5
   2 Ferricytochrome c + D-lactate → 2 Ferrocytochrome C + 2 H+ + Pyruvate  (cytoplasm)
   Genes: 257314.11.peg.49

6. D-Lactate Dehydrogenase, EC 1.1.1.28
   D-lactate + NAD+ ⇌ H+ + NADH + Pyruvate  (cytoplasm)
   Genes: 257314.11.peg.49

7. pyruvate oxidase, EC 1.2.3.3
   H+ + O2 + phosphate + Pyruvate → Acetyl phosphate + CO2 + Hydrogen peroxide  (cytoplasm)
   Genes: 257314.11.peg.1893

8. D-lactate dehydrogenase, EC 1.1.2.4
   D-lactate + Ubiquinone-8 → Pyruvate + Ubiquinol-8  (cytoplasm)
   Genes: 257314.11.peg.49

9. L-Lactate dehydrogenase, irreversible
   2 Ferricytochrome c + L-lactate → 2 Ferrocytochrome C + 2 H+ + Pyruvate  (cytoplasm)
   Genes: 257314.11.peg.287 or 257314.11.peg.1227

10. L-Lactate dehydrogenase (ubiquinone), EC 1.1.2.3
   L-lactate + Ubiquinone-8 → Pyruvate + Ubiquinol-8  (cytoplasm)
   Genes: 257314.11.peg.287 or 257314.11.peg.1227

11. L-Lactate dehydrogenase (menaquinone), EC 1.1.2.3
   L-lactate + Menaquinone 8 → Menaquinol 8 + Pyruvate  (cytoplasm)
   Genes: 257314.11.peg.287 or 257314.11.peg.1227

12. phosphoenolpyruvate carboxylase, reversible, EC 4.1.1.31
   H+ + Oxaloacetate + phosphate ⇌ CO2 + H2O + Phosphoenolpyruvate  (cytoplasm)
   Genes: 257314.11.peg.1152 or 257314.11.peg.1151

Genes: 257314.11.peg.1611, 257314.11.peg.513, 257314.11.peg.777, 257314.11.peg.1011, 257314.11.peg.992, 257314.11.peg.49, 257314.11.peg.287, 257314.11.peg.1227, 257314.11.peg.1152, 257314.11.peg.1151, 257314.11.peg.748, 257314.11.peg.1893